Glutathione metabolism in an organism or community that the file does not name
Subsystem of PST_pao1_temp_biomass (gregmedlock/psy_recon), a genome-scale metabolic model of an organism or community that the file does not name. It holds 4 reactions and 4 genes.
The model file names no subsystems; reactions are grouped by the subsystem or pathway that their identifiers have in BiGG, VMH, KEGG or MetaCyc, so a group may be only a fragment of its pathway.

reaction | equation | compartment | EC | gene rule | PMID
glutathione:NADP+ oxidoreductase | NADP + 2 GSH <-> NADPH + H+ + Oxidized glutathione | cytosol | 1.6.4.2, 1.8.1.7 | PSPTO_4254 | -
glutathione gamma-glutamylaminopeptidase | H2O + GSH <-> L-Glutamate + Cys-Gly | cytosol | 2.3.2.2, 3.4.19.13 | PSPTO_0787 | -
L-Glutamate:L-cysteine gamma-ligase (ADP-forming) | ATP + L-Glutamate + L-Cysteine -> ADP + Phosphate + H+ + gamma-Glutamylcysteine | cytosol | 6.3.2.2 | PSPTO_0325 | -
gamma-L-Glutamyl-L-cysteine:glycine ligase (ADP-forming) | ATP + Glycine + gamma-Glutamylcysteine -> ADP + Phosphate + GSH + H+ | cytosol | 6.3.2.3 | PSPTO_5035 | -

Genes: PSPTO_4254, PSPTO_0787, PSPTO_5035, PSPTO_0325